One subsystem of SRR9206468.asm1 (Gibbons-Lab/2021_microbiome_course_data), a genome-scale metabolic model of an organism or community that the file does not name: 127 reactions and 105 genes.
The model file names no subsystems; reactions are grouped by the subsystem or pathway that their identifiers have in BiGG, VMH, KEGG or MetaCyc, so a group may be only a fragment of its pathway.

reaction | equation | compartment | EC | gene rule | PMID
4-amino-4-deoxychorismate synthase | Chorismate + L-Glutamine => 4-amino-4-deoxychorismate + L-Glutamate | cytosol | 2.6.1.85 | k141_153_59 or k141_153_60 or (k141_153_59 and k141_153_60) | -
4-aminobenzoate synthase | 4-amino-4-deoxychorismate => 4-Aminobenzoate + H+ + Pyruvate | cytosol | 4.1.3.38 | k141_123_62 or k141_153_60 | -
Dihydropteroate synthase | 4-Aminobenzoate + 6-hydroxymethyl-dihydropterin pyrophosphate => Dihydropteroate + Diphosphate | cytosol | 2.5.1.15 | k141_111_29 | -
Dihydrofolate synthase | ATP + Dihydropteroate + L-Glutamate => ADP + 7,8-Dihydrofolate + H+ + Phosphate | cytosol | 6.3.2.12, 6.3.2.17 | k141_99_25 | -
Dihydrofolate reductase | 7,8-Dihydrofolate + H+ + Nicotinamide adenine dinucleotide phosphate - reduced <=> Nicotinamide adenine dinucleotide phosphate + 5,6,7,8-Tetrahydrofolate | cytosol | 1.5.1.3 | k141_109_27 or k141_69_124 or k141_69_125 | -
1-deoxy-D-xylulose 5-phosphate synthase | Glyceraldehyde 3-phosphate + H+ + Pyruvate => CO2 + 1-deoxy-D-xylulose 5-phosphate | cytosol | 2.2.1.7 | k141_37_52 or k141_8_15 | -
1-deoxy-D-xylulose reductoisomerase | 1-deoxy-D-xylulose 5-phosphate + H+ + Nicotinamide adenine dinucleotide phosphate - reduced => 2-C-methyl-D-erythritol 4-phosphate + Nicotinamide adenine dinucleotide phosphate | cytosol | 1.1.1.267 | k141_69_163 | -
2-C-methyl-D-erythritol 4-phosphate cytidylyltransferase | 2-C-methyl-D-erythritol 4-phosphate + CTP + H+ => 4-(cytidine 5'-diphospho)-2-C-methyl-D-erythritol + Diphosphate | cytosol | 2.7.7.60 | k141_17_2 or k141_17_25 | -
4-(cytidine 5'-diphospho)-2-C-methyl-D-erythritol kinase | 4-(cytidine 5'-diphospho)-2-C-methyl-D-erythritol + ATP => 2-phospho-4-(cytidine 5'-diphospho)-2-C-methyl-D-erythritol + ADP + H+ | cytosol | 2.7.1.148 | k141_35_37 | -
2-C-methyl-D-erythritol 2,4-cyclodiphosphate synthase | 2-phospho-4-(cytidine 5'-diphospho)-2-C-methyl-D-erythritol => 2-C-methyl-D-erythritol 2,4-cyclodiphosphate + CMP | cytosol | 4.6.1.12 | k141_17_25 | -
2C-methyl-D-erythritol 2,4 cyclodiphosphate dehydratase | 2-C-methyl-D-erythritol 2,4-cyclodiphosphate + Nicotinamide adenine dinucleotide - reduced => 1-hydroxy-2-methyl-2-(E)-butenyl 4-diphosphate + H2O + Nicotinamide adenine dinucleotide | cytosol | - | k141_28_52 | -
1-hydroxy-2-methyl-2-(E)-butenyl 4-diphosphate reductase (dmpp) | 1-hydroxy-2-methyl-2-(E)-butenyl 4-diphosphate + H+ + Nicotinamide adenine dinucleotide - reduced => Dimethylallyl diphosphate + H2O + Nicotinamide adenine dinucleotide | cytosol | 1.17.1.2 | k141_57_75 or k141_69_111 | -
Dimethylallyltranstransferase | Dimethylallyl diphosphate + Isopentenyl diphosphate => Geranyl diphosphate + Diphosphate | cytosol | 2.5.1.1 | k141_16_8 or k141_69_114 | -
Geranyltranstransferase | Geranyl diphosphate + Isopentenyl diphosphate => Farnesyl diphosphate + Diphosphate | cytosol | 2.5.1.10 | k141_16_8 or k141_29_36 or k141_69_114 | -
Octaprenyl pyrophosphate synthase | Farnesyl diphosphate + 5 Isopentenyl diphosphate => All-trans-Octaprenyl diphosphate + 5 Diphosphate | cytosol | 2.5.1.90 | k141_16_8 | -
1,4-dihydroxy-2-naphthoate octaprenyltransferase | 1,4-Dihydroxy-2-naphthoate + H+ + All-trans-Octaprenyl diphosphate => 2-Demethylmenaquinol 8 + CO2 + Diphosphate | cytosol | 2.5.1.74 | k141_69_153 | -
S-adenosylmethione:2-demthylmenaquinole methyltransferase (menaquinone 8) | 2-Demethylmenaquinol 8 + S-Adenosyl-L-methionine => S-Adenosyl-L-homocysteine + H+ + Menaquinol 8 | cytosol | 2.1.1.163 | k141_60_15 | -
Undecaprenyl diphosphate synthase | Farnesyl diphosphate + 8 Isopentenyl diphosphate + H+ => 8 Diphosphate + Undecaprenyl diphosphate | cytosol | 2.5.1.31 | k141_29_36 or (k141_16_8 and k141_29_36) | -
1-hydroxy-2-methyl-2-(E)-butenyl 4-diphosphate reductase (ipdp) | 1-hydroxy-2-methyl-2-(E)-butenyl 4-diphosphate + H+ + Nicotinamide adenine dinucleotide - reduced => H2O + Isopentenyl diphosphate + Nicotinamide adenine dinucleotide | cytosol | 1.17.1.2 | k141_57_75 | -
Pyridoxine 5'-phosphate synthase | 1-deoxy-D-xylulose 5-phosphate + Nicotinamide adenine dinucleotide + O-Phospho-4-hydroxy-L-threonine => CO2 + 2 H2O + H+ + Nicotinamide adenine dinucleotide - reduced + Pyridoxine 5'-phosphate + Phosphate | cytosol | - | k141_55_16 or (k141_17_7 and k141_55_16) | -
Pyridoxine 5'-phosphate oxidase | O2 + Pyridoxine 5'-phosphate => Hydrogen peroxide + Pyridoxal 5'-phosphate | cytosol | 1.4.3.5 | k141_121_7 | -
D-alanine transaminase | D-Alanine + Pyridoxal 5'-phosphate => Pyridoxamine 5'-phosphate + Pyruvate | cytosol | - | k141_102_57 | -
Hypothetical enyme | H2O + Pyridoxamine 5'-phosphate => Phosphate + Pyridoxamine | cytosol | 3.1.3.74 | - | -
Pyridoxamine kinase | ATP + Pyridoxamine => ADP + H+ + Pyridoxamine 5'-phosphate | cytosol | 2.7.1.35 | k141_103_58 | -
Pyridoxamine 5'-phosphate oxidase | H2O + O2 + Pyridoxamine 5'-phosphate => Hydrogen peroxide + Ammonium + Pyridoxal 5'-phosphate | cytosol | 1.4.3.5 | k141_121_7 | -
Alanine transaminase | L-Alanine + Pyridoxal 5'-phosphate => Pyridoxamine 5'-phosphate + Pyruvate | cytosol | - | k141_102_57 | -
Pyridoxal 5-phosphate phosphatase | H2O + Pyridoxal 5'-phosphate => Phosphate + Pyridoxal | cytosol | 3.1.3.74 | k141_14_236 | -
Pyridoxal 5-phosphate synthase | Glyceraldehyde 3-phosphate + L-Glutamine + D-Ribulose 5-phosphate <=> L-Glutamate + 3 H2O + H+ + Phosphate + Pyridoxal 5'-phosphate | cytosol | 4.3.3.6 | - | -
Glutamyl-tRNA synthetase | ATP + L-Glutamate + TRNA (Glu) => AMP + L-Glutamyl-tRNA(Glu) + Diphosphate | cytosol | 6.1.1.17, 6.1.1.24 | k141_80_23 or k141_99_16 | -
Glutamyl-tRNA reductase | L-Glutamyl-tRNA(Glu) + H+ + Nicotinamide adenine dinucleotide phosphate - reduced => L-Glutamate 1-semialdehyde + Nicotinamide adenine dinucleotide phosphate + TRNA (Glu) | cytosol | 1.2.1.70 | - | -
Glutamate-1-semialdehyde aminotransferase | L-Glutamate 1-semialdehyde <=> 5-Amino-4-oxopentanoate | cytosol | 5.4.3.8 | - | -
Porphobilinogen synthase | 2 5-Amino-4-oxopentanoate => 2 H2O + H+ + Porphobilinogen | cytosol | 4.2.1.24 | - | -
Hydroxymethylbilane synthase | H2O + 4 Porphobilinogen => Hydroxymethylbilane + 4 Ammonium | cytosol | 2.5.1.61, 4.3.1.8 | - | -
Uroporphyrinogen-III synthase | Hydroxymethylbilane => H2O + Uroporphyrinogen III | cytosol | 4.2.1.75 | - | -
Uroporphyrinogen methyltransferase | 2 S-Adenosyl-L-methionine + Uroporphyrinogen III => 2 S-Adenosyl-L-homocysteine + Dihydrosirohydrochlorin + H+ | cytosol | 2.1.1.107 | k141_68_7 | -
Sirohydrochlorin dehydrogenase (NAD) | Dihydrosirohydrochlorin + Nicotinamide adenine dinucleotide => H+ + Nicotinamide adenine dinucleotide - reduced + Sirohydrochlorin | cytosol | 1.3.1.76 | k141_68_7 | -
Sirohydrochlorin ferrochelatase | Fe2+ + Sirohydrochlorin => 3 H+ + Siroheme | cytosol | 4.99.1.4 | k141_68_7 | -
Uroporphyrinogen decarboxylase (uroporphyrinogen III) | 4 H+ + Uroporphyrinogen III => 4 CO2 + Coproporphyrinogen III | cytosol | 4.1.1.37 | - | -
Coproporphyrinogen oxidase (O2 required) | Coproporphyrinogen III + 2 H+ + O2 => 2 CO2 + 2 H2O + Protoporphyrinogen IX | cytosol | 1.3.3.3 | k141_69_15 | -
Protoporphyrinogen oxidase (aerobic) | 1.5 O2 + Protoporphyrinogen IX => 3 H2O + Protoporphyrin | cytosol | 1.3.3.4 | k141_29_39 | -
Ferrochelatase | Fe2+ + Protoporphyrin => 2 H+ + Protoheme | cytosol | 4.99.1.1 | - | -
Oxygen Independent coproporphyrinogen-III oxidase | 2 S-Adenosyl-L-methionine + Coproporphyrinogen III => 2 CO2 + 2 5'-Deoxyadenosine + 2 L-Methionine + Protoporphyrinogen IX | cytosol | 1.3.98.3, 1.3.99.22 | k141_69_15 or k141_8_10 | -
5'-deoxyadenosine nuclosidase | 5'-Deoxyadenosine + H2O => 5'-deoxyribose + Adenine | cytosol | - | - | -
O-Phospho-4-hydroxy-L-threonine:2-oxoglutarate aminotransferase | L-Glutamate + 2-Oxo-3-hydroxy-4-phosphobutanoate <=> 2-Oxoglutarate + O-Phospho-4-hydroxy-L-threonine | cytosol | 2.6.1.52 | k141_111_15 or k141_46_48 | -
2-oxoglutarate decarboxylase | 2-Oxoglutarate + H+ + Thiamine diphosphate => CO2 + Succinate semialdehyde-thiamin diphosphate anion | cytosol | 4.1.1.71 | k141_14_238 | -
2-succinyl-6-hydroxy-2,4-cyclohexadiene 1-carboxylate synthase | Isochorismate + Succinate semialdehyde-thiamin diphosphate anion => 2-Succinyl-6-hydroxy-2,4-cyclohexadiene-1-carboxylate + Pyruvate + Thiamine diphosphate | cytosol | - | k141_14_238 | -
O-succinylbenzoate-CoA synthase | 2-Succinyl-6-hydroxy-2,4-cyclohexadiene-1-carboxylate => H2O + O-Succinylbenzoate | cytosol | 4.2.1.113 | - | -
O-succinylbenzoate-CoA ligase | ATP + Coenzyme A + O-Succinylbenzoate => AMP + Diphosphate + O-Succinylbenzoyl-CoA | cytosol | 6.2.1.26 | k141_80_3 | -
1,4-dihydroxy-2-napthoyl-CoA synthase | H+ + O-Succinylbenzoyl-CoA => 1,4-dihydroxy-2-napthoyl-CoA + H2O | cytosol | - | k141_14_239 | -
1,4-dihydroxy-2-napthoyl-CoA thioesterase | 1,4-dihydroxy-2-napthoyl-CoA + H2O => Coenzyme A + 1,4-Dihydroxy-2-naphthoate + H+ | cytosol | - | k141_14_236 | -
Naphthoate synthase | O-Succinylbenzoyl-CoA => Coenzyme A + 1,4-Dihydroxy-2-naphthoate | cytosol | 4.1.3.36 | k141_14_239 | -
Thiamin pyrophosphatase | H2O + Thiamine diphosphate => H+ + Phosphate + Thiamin monophosphate | cytosol | 3.6.1.-, 3.6.1.15 | k141_9_3 | -
Thiamine-phosphate kinase | ATP + Thiamin monophosphate => ADP + Thiamine diphosphate | cytosol | 2.7.4.16 | k141_69_220 | -
2-succinyl-5-enolpyruvyl-6-hydroxy-3-cyclohexene-1-carboxylate synthase | 2-Oxoglutarate + H+ + Isochorismate => 2-succinyl-5-enolpyruvyl-6-hydroxy-3-cyclohexene-1-carboxylate + CO2 | cytosol | 2.2.1.9 | k141_14_238 | -
2-succinyl-6-hydroxy-2,4-cyclohexadiene 1-carboxylate synthase | 2-succinyl-5-enolpyruvyl-6-hydroxy-3-cyclohexene-1-carboxylate => 2-Succinyl-6-hydroxy-2,4-cyclohexadiene-1-carboxylate + Pyruvate | cytosol | 4.2.99.20 | k141_14_238 | -
4-Hydroxy-L-threonine synthase | H2O + O-Phospho-4-hydroxy-L-threonine => 4-Hydroxy-L-threonine + Phosphate | cytosol | 4.2.3.1 | k141_130_10 | -
4-Hydroxy-L-threonine kinase | 4-Hydroxy-L-threonine + ATP => ADP + H+ + O-Phospho-4-hydroxy-L-threonine | cytosol | 2.7.1 | - | -
Pyridoxine 5-phosphate phosphatase | H2O + Pyridoxine 5'-phosphate => Phosphate + Pyridoxine | cytosol | 3.1.3.74 | k141_14_236 | -
Pyridoxine kinase | ATP + Pyridoxine => ADP + H+ + Pyridoxine 5'-phosphate | cytosol | 2.7.1.35 | k141_103_58 | -
Thiazole phosphate synthesis | ATP + L-Cysteine + 1-deoxy-D-xylulose 5-phosphate + L-Tyrosine => 4-Hydroxy-benzyl alcohol + 4-Methyl-5-(2-phosphoethyl)-thiazole + L-Alanine + AMP + CO2 + H2O + H+ + Diphosphate | cytosol | - | k141_131_2 or k141_131_5 or k141_65_30 or k141_94_140 or (k141_131_2 and k141_94_140) or (k141_131_5 and k141_94_140) or (k141_131_2 and k141_131_3 and k141_131_5) or (k141_131_2 and k141_131_3 and k141_131_5 and k141_131_7) or (k141_131_2 and k141_131_3 and k141_131_5 and k141_17_3) | -
Thiamine-phosphate diphosphorylase | 2-Methyl-4-amino-5-hydroxymethylpyrimidine diphosphate + 4-Methyl-5-(2-phosphoethyl)-thiazole + H+ => Diphosphate + Thiamin monophosphate | cytosol | 2.5.1.3 | k141_131_6 or k141_84_2 | -
8-amino-7-oxononanoate synthase | L-Alanine + H+ + Pimeloyl-CoA <=> 8-Amino-7-oxononanoate + CO2 + Coenzyme A | cytosol | 2.3.1.47 | k141_87_18 or k141_8_42 or k141_99_40 | -
Adenosylmethionine-8-amino-7-oxononanoate transaminase | 8-Amino-7-oxononanoate + S-Adenosyl-L-methionine <=> S-Adenosyl-4-methylthio-2-oxobutanoate + 7,8-Diaminononanoate | cytosol | 2.6.1.62 | k141_8_41 | -
Dethiobiotin synthase | ATP + CO2 + 7,8-Diaminononanoate => ADP + Dethiobiotin + 3 H+ + Phosphate | cytosol | 6.3.3.3 | k141_8_45 | -
Biotin synthase (ala-L producing) | L-Cysteine + Dethiobiotin <=> L-Alanine + Biotin + 2 H+ | cytosol | - | k141_8_41 | -
Biotin synthase | Dethiobiotin + 2 Sulfur <=> Biotin + Hydrogen sulfide | cytosol | 2.8.1.6 | k141_65_31 or k141_8_41 | -
Biotin synthase | S-Adenosyl-L-methionine + Dethiobiotin + Sulfur => Biotin + 5'-Deoxyadenosine + H+ + L-Methionine | cytosol | 2.8.1.6 | k141_8_41 | -
DTBTST | 2 S-Adenosyl-L-methionine + Dethiobiotin + Sulfur => Biotin + 2 5'-Deoxyadenosine + 2 L-Methionine | cytosol | - | k141_8_41 | -
4-amino-2-methyl-5-phosphomethylpyrimidine synthetase | 5-amino-1-(5-phospho-D-ribosyl)imidazole + H2O + Nicotinamide adenine dinucleotide => 4-Amino-2-methyl-5-phosphomethylpyrimidine + 2 Formate + 3 H+ + Nicotinamide adenine dinucleotide - reduced | cytosol | - | k141_131_4 | -
Phosphomethylpyrimidine kinase | 4-Amino-2-methyl-5-phosphomethylpyrimidine + ATP => 2-Methyl-4-amino-5-hydroxymethylpyrimidine diphosphate + ADP | cytosol | 2.7.4.7 | k141_103_58 or k141_84_2 | -
Aspartate 1-decarboxylase | L-Aspartate + H+ => Beta-Alanine + CO2 | cytosol | 4.1.1.11, 4.1.1.15 | k141_28_11 or k141_57_29 | -
Pantothenate synthase | Beta-Alanine + ATP + (R)-Pantoate => AMP + H+ + (R)-Pantothenate + Diphosphate | cytosol | 6.3.2.1 | k141_57_28 | -
L-aspartate oxidase | L-Aspartate + Ubiquinone-8 => H+ + Iminoaspartate + Ubiquinol-8 | cytosol | - | k141_74_27 | -
Quinolinate synthase | Dihydroxyacetone phosphate + Iminoaspartate => 2 H2O + Phosphate + Quinolinate | cytosol | 2.5.1.72 | k141_74_51 | -
Nicotinate-nucleotide diphosphorylase (carboxylating) | 2 H+ + 5-Phospho-alpha-D-ribose 1-diphosphate + Quinolinate => CO2 + Nicotinate D-ribonucleotide + Diphosphate | cytosol | 2.4.2.19 | k141_121_20 | -
L-aspartate oxidase | L-Aspartate + Menaquinone 8 => H+ + Iminoaspartate + Menaquinol 8 | cytosol | - | k141_74_27 | -
L-aspartate oxidase | L-Aspartate + Fumarate => H+ + Iminoaspartate + Succinate | cytosol | 1.5.99 | k141_74_27 | -
L-aspartate oxidase | L-Aspartate + O2 => Hydrogen peroxide + H+ + Iminoaspartate | cytosol | 1.4.3.16 | k141_74_27 | -
6-carboxyhexanoate-CoA ligase | ATP + Coenzyme A + Pimelate => AMP + Pimeloyl-CoA + Diphosphate | cytosol | 6.2.1.14 | - | -
3,4-Dihydroxy-2-butanone-4-phosphate synthase | D-Ribulose 5-phosphate => 3,4-dihydroxy-2-butanone 4-phosphate + Formate | cytosol | 4.1.99.12 | k141_130_24 | -
Riboflavin synthase | 4-(1-D-Ribitylamino)-5-aminouracil + 3,4-dihydroxy-2-butanone 4-phosphate => 6,7-Dimethyl-8-(1-D-ribityl)lumazine + 2 H2O + Phosphate | cytosol | 2.5.1.78, 2.5.1.9 | k141_57_1 or k141_99_9 or (k141_57_1 and k141_99_9) | -
Riboflavin synthase | 2 6,7-Dimethyl-8-(1-D-ribityl)lumazine => 4-(1-D-Ribitylamino)-5-aminouracil + Riboflavin C17H20N4O6 | cytosol | 2.5.1.9 | k141_57_1 or k141_99_9 or (k141_57_1 and k141_99_9) | -
Riboflavin kinase | ATP + Riboflavin C17H20N4O6 => ADP + FMN C17H19N4O9P + H+ | cytosol | 2.7.1.26 | k141_28_29 | -
FMN adenylyltransferase | ATP + FMN C17H19N4O9P + H+ => Flavin adenine dinucleotide oxidized + Diphosphate | cytosol | 2.7.7.2 | k141_28_29 | -
FMN reductase | FMN C17H19N4O9P + H+ + Nicotinamide adenine dinucleotide phosphate - reduced => Reduced FMN + Nicotinamide adenine dinucleotide phosphate | cytosol | 1.5.1.-, 1.5.1.38, 1.5.1.39 | k141_153_73 or k141_8_19 | -
2,3-dihydroxybenzoylserine hydrolase | 2,3-dihydroxybenzoylserine + H2O => 2,3-Dihydroxybenzoate + L-Serine | cytosol | - | - | -
2,3-dihydro-2,3-dihydroxybenzoate dehydrogenase | 2,3-Dihydro-2,3-dihydroxybenzoate + Nicotinamide adenine dinucleotide <=> 2,3-Dihydroxybenzoate + H+ + Nicotinamide adenine dinucleotide - reduced | cytosol | 1.3.1.28 | k141_109_27 | -
1-Deoxy-D-xylulose kinase | ATP + 1-deoxy-D-xylulose => ADP + 1-deoxy-D-xylulose 5-phosphate + H+ | cytosol | 2.7.1 | k141_84_4 | -
Erythrose 4-phosphate dehydrogenase | D-Erythrose 4-phosphate + H2O + Nicotinamide adenine dinucleotide <=> 4-Phospho-D-erythronate + 2 H+ + Nicotinamide adenine dinucleotide - reduced | cytosol | 1.2.1.72 | k141_57_10 | -
Erythronate 4-phosphate (4per) dehydrogenase | 4-Phospho-D-erythronate + Nicotinamide adenine dinucleotide <=> H+ + Nicotinamide adenine dinucleotide - reduced + 2-Oxo-3-hydroxy-4-phosphobutanoate | cytosol | 1.1.1.290 | k141_121_9 or k141_94_89 | -
GDP diphosphokinase | ATP + GDP => AMP + H+ + Guanosine 3',5'-bis(diphosphate) | cytosol | 2.7.6.5 | k141_124_12 or k141_90_5 | -
Guanosine-3',5'-bis(diphosphate) 3'-diphosphatase | H2O + Guanosine 3',5'-bis(diphosphate) => GDP + Diphosphate | cytosol | 3.1.7.2 | k141_124_12 or k141_49_1 | -
Glutathione oxidoreductase | Oxidized glutathione + H+ + Nicotinamide adenine dinucleotide phosphate - reduced <=> 2 Reduced glutathione + Nicotinamide adenine dinucleotide phosphate | cytosol | 1.8.1.7 | k141_121_40 or k141_28_75 or k141_80_28 | -
Formaldehyde glutathione ligase (spontaneous) | Formaldehyde + Reduced glutathione <=> Hydroxymethylglutathione | cytosol | 4.4.1.22 | none (spontaneous) | -
Formaldehyde dehydrogenase | Hydroxymethylglutathione + Nicotinamide adenine dinucleotide <=> S-Formylglutathione + H+ + Nicotinamide adenine dinucleotide - reduced | cytosol | 1.1.1.284 | k141_111_11 or k141_95_8 | -
S-Formylglutathione hydralase | S-Formylglutathione + H2O => Formate + Reduced glutathione + H+ | cytosol | 3.1.2.12 | k141_112_103 | -
Glutathione hydralase (periplasmic) | Reduced glutathione + H2O => Cys Gly + L-Glutamate | periplasm | 3.4.19.13 | - | -
GTP cyclohydrolase I | GTP + H2O => 2-Amino-4-hydroxy-6-(erythro-1,2,3-trihydroxypropyl)dihydropteridine triphosphate + Formate + H+ | cytosol | 3.5.4.16 | k141_120_6 | -
Dihydroneopterin triphosphate pyrophosphatase | 2-Amino-4-hydroxy-6-(erythro-1,2,3-trihydroxypropyl)dihydropteridine triphosphate + H2O => Dihydroneopterin monophosphate + H+ + Diphosphate | cytosol | 3.6.1.67 | k141_133_136 or k141_14_232 or k141_15_60 or k141_65_21 | -
Dihydroneopterin monophosphate dephosphorylase | Dihydroneopterin monophosphate + H2O => Dihydroneopterin + Phosphate | cytosol | 3.6.1.- | k141_14_232 or k141_15_60 or k141_65_21 | -
Dihydroneopterin aldolase reversible | Dihydroneopterin <=> 6-hydroxymethyl dihydropterin + Glycolaldehyde | cytosol | 4.1.2.25 | k141_69_30 | -
6-hydroxymethyl-dihydropterin pyrophosphokinase | 6-hydroxymethyl dihydropterin + ATP => 6-hydroxymethyl-dihydropterin pyrophosphate + AMP + H+ | cytosol | 2.7.6.3 | k141_111_29 or k141_74_11 | -
GTP cyclohydrolase II (25drapp) | GTP + 3 H2O => 2,5-Diamino-6-(ribosylamino)-4-(3H)-pyrimidinone 5'-phosphate + Formate + 2 H+ + Diphosphate | cytosol | 3.5.4.25 | k141_130_24 | -
Diaminohydroxyphosphoribosylaminopryrimidine deaminase (25drapp) | 2,5-Diamino-6-(ribosylamino)-4-(3H)-pyrimidinone 5'-phosphate + H2O + H+ => 5-Amino-6-(5'-phosphoribosylamino)uracil + Ammonium | cytosol | 3.5.4.26 | k141_29_38 | -
5-amino-6-(5-phosphoribosylamino)uracil reductase | 5-Amino-6-(5'-phosphoribosylamino)uracil + H+ + Nicotinamide adenine dinucleotide phosphate - reduced => 5-Amino-6-(5'-phosphoribitylamino)uracil + Nicotinamide adenine dinucleotide phosphate | cytosol | 1.1.1.193 | k141_29_38 | -
Pyrimidine phosphatase | 5-Amino-6-(5'-phosphoribitylamino)uracil + H2O => 4-(1-D-Ribitylamino)-5-aminouracil + Phosphate | cytosol | 3.1.3.-, 3.1.3.104 | k141_37_27 or (k141_57_1 and k141_99_9) | -
GTP diphosphokinase | ATP + GTP => AMP + Guanosine 3'-diphosphate 5'-triphosphate + H+ | cytosol | 2.7.6.5 | k141_124_12 or k141_90_5 | -
Guanosine 3'-diphosphate 5'-triphosphate 3'-diphosphatase | Guanosine 3'-diphosphate 5'-triphosphate + H2O => GTP + Diphosphate | cytosol | 3.1.7.2 | k141_124_12 or k141_49_1 | -
Hydroxyethylthiazole kinase | 4-Methyl-5-(2-hydroxyethyl)-thiazole + ATP => 4-Methyl-5-(2-phosphoethyl)-thiazole + ADP + H+ | cytosol | 2.7.1.50 | k141_131_6 or k141_17_3 or k141_65_30 | -
Hydroxymethylpyrimidine kinase (ATP) | 4-Amino-5-hydroxymethyl-2-methylpyrimidine + ATP => 4-Amino-2-methyl-5-phosphomethylpyrimidine + ADP + H+ | cytosol | 2.7.1.49 | k141_84_2 | -
Isochorismate synthase | Chorismate <=> Isochorismate | cytosol | 5.4.4.2 | k141_14_237 or k141_14_238 | -
Isochorismatase | H2O + Isochorismate => 2,3-Dihydro-2,3-dihydroxybenzoate + Pyruvate | cytosol | 3.3.2.1 | - | -
3-methyl-2-oxobutanoate hydroxymethyltransferase | 3-Methyl-2-oxobutanoate + H2O + 5,10-Methylenetetrahydrofolate => 2-Dehydropantoate + 5,6,7,8-Tetrahydrofolate | cytosol | 2.1.2.11 | k141_90_8 | -
2-dehydropantoate 2-reductase | 2-Dehydropantoate + H+ + Nicotinamide adenine dinucleotide phosphate - reduced => Nicotinamide adenine dinucleotide phosphate + (R)-Pantoate | cytosol | 1.1.1.169 | k141_69_102 | -
NAD diphosphatase | H2O + Nicotinamide adenine dinucleotide => AMP + 2 H+ + NMN | cytosol | 3.6.1.22, 3.6.1.9 | k141_121_37 or k141_87_39 | -
Nicotinamide-nucleotide adenylyltransferase | ATP + H+ + NMN => Nicotinamide adenine dinucleotide + Diphosphate | cytosol | 2.7.7.1, 2.7.7.18 | k141_69_155 | -
Nicotinamide-nucleotide amidase | H2O + NMN => Ammonium + Nicotinate D-ribonucleotide | cytosol | 3.5.1.42 | k141_52_3 | -
NAD kinase | ATP + Nicotinamide adenine dinucleotide => ADP + H+ + Nicotinamide adenine dinucleotide phosphate | cytosol | 2.7.1.23 | k141_17_8 | -
NAD nucleosidase | H2O + Nicotinamide adenine dinucleotide => ADPribose + H+ + Nicotinamide | cytosol | 3.2.2.5, 3.2.2.6, 3.5.1.- | - | -
NAD synthase (nh3) | ATP + Deamino-NAD+ + Ammonium => AMP + H+ + Nicotinamide adenine dinucleotide + Diphosphate | cytosol | 6.3.1.5, 6.3.5.1 | k141_112_56 | -
Nicotinic acid mononucleotide pyrophosphorylase | ATP + H2O + Nicotinate + 5-Phospho-alpha-D-ribose 1-diphosphate => ADP + Nicotinate D-ribonucleotide + Phosphate + Diphosphate | cytosol | 6.3.4.21 | k141_69_204 | -
Phosphopantothenate-cysteine ligase | D-4'-Phosphopantothenate + CTP + L-Cysteine => N-((R)-4-Phosphopantothenoyl)-L-cysteine + CMP + H+ + Diphosphate | cytosol | 6.3.2.5 | k141_99_31 | -
Phosphopantothenoylcysteine decarboxylase | N-((R)-4-Phosphopantothenoyl)-L-cysteine + H+ => CO2 + Pantetheine 4'-phosphate | cytosol | 4.1.1.36 | k141_99_31 | -
Pantetheine-phosphate adenylyltransferase | ATP + H+ + Pantetheine 4'-phosphate => Dephospho-CoA + Diphosphate | cytosol | 2.7.7.3 | k141_133_16 | -
Dephospho-CoA kinase | ATP + Dephospho-CoA => ADP + Coenzyme A + H+ | cytosol | 2.7.1.24 | k141_118_2 | -
Ribosylnicotinamide kinase | ATP + N Ribosylnicotinamide => ADP + H+ + NMN | cytosol | 2.7.1.22 | - | -
Tyrosine lyase | S-Adenosyl-L-methionine + Nicotinamide adenine dinucleotide phosphate - reduced + L-Tyrosine => P-Cresol + 5'-Deoxyadenosine + Dehydroglycine + H+ + L-Methionine + Nicotinamide adenine dinucleotide phosphate | cytosol | 4.1.99.19 | k141_131_5 | -

Genes: k141_130_10, k141_123_62, k141_153_60, k141_153_59, k141_102_57, k141_8_41, k141_60_15, k141_131_4, k141_87_18, k141_8_42, k141_99_40, k141_29_38, k141_28_11, k141_57_29, k141_74_27, k141_65_31, k141_35_37, k141_69_15, k141_8_10, k141_130_24, k141_8_45, k141_109_27, k141_69_124, k141_69_125, k141_99_25, k141_69_153, k141_14_239, k141_14_236, k141_69_30, k141_111_29, k141_16_8, k141_69_114, k141_57_75, k141_69_111, k141_14_232, k141_15_60, k141_65_21, k141_133_136, k141_118_2, k141_69_102, k141_69_163, k141_37_52, k141_8_15, k141_84_4, k141_57_10, k141_111_11, k141_95_8, k141_28_29, k141_153_73, k141_8_19, k141_124_12, k141_90_5, k141_49_1, k141_80_23, k141_99_16, k141_29_36, k141_121_40, k141_28_75, k141_80_28, k141_120_6, k141_131_6, k141_17_3, k141_65_30, k141_84_2, k141_74_11, k141_14_237, k141_14_238, k141_28_52, k141_17_25, k141_17_2, k141_90_8, k141_121_37, k141_87_39, k141_17_8, k141_112_56, k141_69_204, k141_69_155, k141_52_3, k141_121_20, k141_111_15, k141_46_48, k141_57_28, k141_121_7, k141_55_16, k141_17_7, k141_121_9, k141_94_89, k141_37_27, k141_57_1, k141_99_9, k141_103_58, k141_99_31, k141_29_39, k141_133_16, k141_74_51, k141_112_103, k141_68_7, k141_80_3, k141_9_3, k141_131_2, k141_131_5, k141_94_140, k141_131_3, k141_131_7, k141_69_220

Subsystem: Cofactor and Prosthetic Group Biosynthesis